One subsystem of GCA_014931415.1 (dienerlab/2026_strain_course), a genome-scale metabolic model of an organism or community that the file does not name: 33 reactions and 2 genes.

reaction | equation | compartment | EC | gene rule | PMID
Butanoate:CoA ligase (AMP-forming) | ATP + CoA + Butyrate → PPi + H+ + AMP + Butyryl-CoA | cytosol | 6.2.1.2, 6.2.1.3 | CP063121_1_1369 or CP063121_1_1817 | -
Palmitate:CoA ligase (AMP-forming) | ATP + CoA + Palmitate → PPi + H+ + AMP + Palmitoyl-CoA | cytosol | 6.2.1.2, 6.2.1.3 | CP063121_1_1369 or CP063121_1_1817 | -
FACOAL140(ISO) | ATP + CoA + fa1 → PPi + AMP + fa1coa | cytosol | 6.2.1.2, 6.2.1.3 | CP063121_1_1369 or CP063121_1_1817 | -
FACOAL150(anteiso) | ATP + CoA + fa4 → PPi + AMP + fa4coa | cytosol | 6.2.1.2, 6.2.1.3 | CP063121_1_1369 or CP063121_1_1817 | -
FACOAL150(ISO) | ATP + CoA + fa3 → PPi + AMP + fa3coa | cytosol | 6.2.1.2, 6.2.1.3 | CP063121_1_1369 or CP063121_1_1817 | -
FACOAL160(ISO) | ATP + CoA + fa6 → PPi + AMP + fa6coa | cytosol | 6.2.1.2, 6.2.1.3 | CP063121_1_1369 or CP063121_1_1817 | -
FACOAL170(anteiso) | ATP + CoA + fa12 → PPi + AMP + fa12coa | cytosol | 6.2.1.2, 6.2.1.3 | CP063121_1_1369 or CP063121_1_1817 | -
FACOAL170(ISO) | ATP + CoA + fa11 → PPi + AMP + fa11coa | cytosol | 6.2.1.2, 6.2.1.3 | CP063121_1_1369 or CP063121_1_1817 | -
acyl-coenzyme A ligase | ATP + CoA + Myristic acid → PPi + H+ + AMP + Myristoyl-CoA | cytosol | 6.2.1.2, 6.2.1.3 | CP063121_1_1369 or CP063121_1_1817 | -
fatty-acid-CoA ligase (decanoate transport via vectoral Co-A coupling) | ATP [cytosol] + CoA [cytosol] + H+ [extracellular space] + Decanoate [extracellular space] → PPi [cytosol] + 2 H+ [cytosol] + AMP [cytosol] + Decanoyl-CoA [cytosol] | several | 6.2.1.2, 6.2.1.3 | CP063121_1_1369 or CP063121_1_1817 | -
fatty-acid-CoA ligase (dodecanoate transport via vectoral Co-A coupling) | ATP [cytosol] + CoA [cytosol] + H+ [extracellular space] + ddca [extracellular space] → PPi [cytosol] + 2 H+ [cytosol] + AMP [cytosol] + Lauroyl-CoA [cytosol] | several | 6.2.1.2, 6.2.1.3 | CP063121_1_1369 or CP063121_1_1817 | -
fatty-acid-CoA ligase (tetradecanoate transport via vectoral Co-A coupling) | ATP [cytosol] + CoA [cytosol] + H+ [extracellular space] + Myristic acid [extracellular space] → PPi [cytosol] + 2 H+ [cytosol] + AMP [cytosol] + Myristoyl-CoA [cytosol] | several | 6.2.1.2, 6.2.1.3 | CP063121_1_1369 or CP063121_1_1817 | -
fatty-acid-CoA ligase (tetradecenoate transport via vectoral Co-A coupling) | ATP [cytosol] + CoA [cytosol] + H+ [extracellular space] + tetradecenoate [extracellular space] → PPi [cytosol] + H+ [cytosol] + AMP [cytosol] + Tetradecenoyl-CoA [cytosol] | several | 6.2.1.2, 6.2.1.3 | CP063121_1_1369 or CP063121_1_1817 | -
fatty-acid-CoA ligase (hexadecanoate transport via vectoral Co-A coupling) | ATP [cytosol] + CoA [cytosol] + H+ [extracellular space] + Palmitate [extracellular space] → PPi [cytosol] + 2 H+ [cytosol] + AMP [cytosol] + Palmitoyl-CoA [cytosol] | several | 6.2.1.2, 6.2.1.3 | CP063121_1_1369 or CP063121_1_1817 | -
fatty-acid-CoA ligase (hexadecenoate transport via vectoral Co-A coupling) | ATP [cytosol] + CoA [cytosol] + H+ [extracellular space] + hexadecenoate [extracellular space] → PPi [cytosol] + H+ [cytosol] + AMP [cytosol] + Hexadecenoyl-CoA [cytosol] | several | 6.2.1.2, 6.2.1.3 | CP063121_1_1369 or CP063121_1_1817 | -
fatty-acid-CoA ligase (octadecanoate transport via vectoral Co-A coupling) | ATP [cytosol] + CoA [cytosol] + H+ [extracellular space] + ocdca [extracellular space] → PPi [cytosol] + 2 H+ [cytosol] + AMP [cytosol] + strcoa [cytosol] | several | 6.2.1.2, 6.2.1.3 | CP063121_1_1369 or CP063121_1_1817 | -
fatty-acid-CoA ligase (octadecenoate transport via vectoral Co-A coupling) | ATP [cytosol] + CoA [cytosol] + H+ [extracellular space] + octadecenoate [extracellular space] → PPi [cytosol] + H+ [cytosol] + AMP [cytosol] + Octadecenoyl-CoA [cytosol] | several | 6.2.1.2, 6.2.1.3 | CP063121_1_1369 or CP063121_1_1817 | -
fatty-acid-CoA ligase (hexanoate transport via vectoral Co-A coupling) | ATP [cytosol] + CoA [cytosol] + H+ [extracellular space] + Hexanoate [extracellular space] → PPi [cytosol] + 2 H+ [cytosol] + AMP [cytosol] + Hexanoyl-CoA [cytosol] | several | 6.2.1.2, 6.2.1.3 | CP063121_1_1369 or CP063121_1_1817 | -
fatty-acid-CoA ligase (octanoate transport via vectoral Co-A coupling) | ATP [cytosol] + CoA [cytosol] + H+ [extracellular space] + octanoate [extracellular space] → PPi [cytosol] + 2 H+ [cytosol] + AMP [cytosol] + Octanoyl-CoA [cytosol] | several | 6.2.1.2, 6.2.1.3 | CP063121_1_1369 or CP063121_1_1817 | -
octanoyl-CoA ligase | ATP + CoA + octanoate → PPi + H+ + AMP + Octanoyl-CoA | cytosol | 6.2.1.2, 6.2.1.3 | CP063121_1_1369 or CP063121_1_1817 | -
fatty-acid--CoA ligase (octadecynoate) | ATP + CoA + octadecynoate → PPi + AMP + Octadecynoyl-CoA | cytosol | 6.2.1.2, 6.2.1.3 | CP063121_1_1369 or CP063121_1_1817 | -
acyl-coenzyme A ligase | ATP + CoA + ocdca → PPi + H+ + AMP + strcoa | cytosol | 6.2.1.2, 6.2.1.3 | CP063121_1_1369 or CP063121_1_1817 | -
acyl-coenzyme A ligase | ATP + CoA + ddca → PPi + H+ + AMP + Lauroyl-CoA | cytosol | 6.2.1.2, 6.2.1.3 | CP063121_1_1369 or CP063121_1_1817 | -
fatty-acid--CoA ligase (decanoate), peroxisomal | ATP + CoA + Decanoate → PPi + H+ + AMP + Decanoyl-CoA | cytosol | 6.2.1.2, 6.2.1.3 | CP063121_1_1369 or CP063121_1_1817 | -
fatty-acid--CoA ligase (Iso-C16:1) | ATP + CoA + Fatty acid (Iso-C16:1) ⇌ PPi + H+ + AMP + Iso-C16:1 CoA | cytosol | 6.2.1.2, 6.2.1.3 | CP063121_1_1369 or CP063121_1_1817 | -
fatty-acid--CoA ligase (anteiso-C17:1) | ATP + CoA + Fatty acid (Anteiso-C17:1) ⇌ PPi + H+ + AMP + Anteiso-C17:1 CoA | cytosol | 6.2.1.2, 6.2.1.3 | CP063121_1_1369 or CP063121_1_1817 | -
fatty-acid--CoA ligase (Iso-C17:1) | ATP + CoA + Fatty acid (Iso-C17:1) ⇌ PPi + H+ + AMP + Iso-C17:1 CoA | cytosol | 6.2.1.2, 6.2.1.3 | CP063121_1_1369 or CP063121_1_1817 | -
fatty-acid--CoA ligase (Iso-C14:0) | ATP + CoA + fa1 → PPi + AMP + Iso-C14:0 CoA | cytosol | 6.2.1.2, 6.2.1.3 | CP063121_1_1369 or CP063121_1_1817 | -
fatty-acid--CoA ligase (anteiso-C15:0) | ATP + CoA + fa4 → PPi + AMP + Anteiso-C15:0 CoA | cytosol | 6.2.1.2, 6.2.1.3 | CP063121_1_1369 or CP063121_1_1817 | -
fatty-acid--CoA ligase (Iso-C15:0) | ATP + CoA + fa3 → PPi + AMP + Iso-C15:0 CoA | cytosol | 6.2.1.2, 6.2.1.3 | CP063121_1_1369 or CP063121_1_1817 | -
fatty-acid--CoA ligase (Iso-C16:0) | ATP + CoA + fa6 → PPi + AMP + Iso-C16:0 CoA | cytosol | 6.2.1.2, 6.2.1.3 | CP063121_1_1369 or CP063121_1_1817 | -
fatty-acid--CoA ligase (Iso-C17:0) | ATP + CoA + fa11 → PPi + AMP + Iso-C17:0 CoA | cytosol | 6.2.1.2, 6.2.1.3 | CP063121_1_1369 or CP063121_1_1817 | -
acyl coa transferase (c18:1(c9)) | ATP + CoA + Oleate → PPi + H+ + AMP + cis-octadec-9-enoyl-coa | cytosol | 6.2.1.2, 6.2.1.3 | CP063121_1_1369 or CP063121_1_1817 | -

Subsystem: wax esters biosynthesis II